One subsystem of CACIA_model_kbase (C-CoMP-STC/GEM-utilities), a genome-scale metabolic model of an organism or community that the file does not name: 16 reactions and 20 genes.
The model file names no subsystems; reactions are grouped by the subsystem or pathway that their identifiers have in BiGG, VMH, KEGG or MetaCyc, so a group may be only a fragment of its pathway.

- 2 H+ [extracellular space] + NADP [cytosol] + NADH [cytosol] <=> 2 H+ [cytosol] + NAD [cytosol] + NADPH [cytosol]. NAD(P) transhydrogenase (EC 1.6.1.1), encoded by kb|g.220339.CDS.4100 and kb|g.220339.CDS.4099.
- Ubiquinone-8 + FADH2 <=> FAD + Ubiquinol-8 in the cytosol. succinate dehyrdogenase, encoded by (kb|g.220339.CDS.3745 and kb|g.220339.CDS.1103 and kb|g.220339.CDS.1106) or kb|g.220339.CDS.1101 or kb|g.220339.CDS.1102.
- 2.5 H+ [cytosol] + Ubiquinol-8 [cytosol] + 0.5 O2 [cytosol] <=> 2.5 H+ [extracellular space] + H2O [cytosol] + Ubiquinone-8 [cytosol]. cytochrome oxidase bo3 (ubiquinol-8: 2.5 protons), encoded by kb|g.220339.CDS.1673 or (kb|g.220339.CDS.1697 and kb|g.220339.CDS.1698) or kb|g.220339.CDS.1101.
- 2 H+ [cytosol] + Ubiquinol-8 [cytosol] + Nitrate [cytosol] <=> Nitrite [cytosol] + 2 H+ [extracellular space] + H2O [cytosol] + Ubiquinone-8 [cytosol]. Nitrate reductase (Ubiquinol-8) (EC 1.7.99.4), encoded by kb|g.220339.CDS.3913.
- 2 H+ [cytosol] + Nitrate [cytosol] + Menaquinol 8 [cytosol] <=> Nitrite [cytosol] + 2 H+ [extracellular space] + H2O [cytosol] + Menaquinone 8 [cytosol]. Nitrate reductase (Menaquinol-8), encoded by kb|g.220339.CDS.3913.
- H+ + (CH3)3NO + Menaquinol 8 <=> (CH3)3N + H2O + Menaquinone 8 in the cytosol. Trimethylamine N-oxide reductase (menaquinol 8), encoded by kb|g.220339.CDS.360 and kb|g.220339.CDS.362 and kb|g.220339.CDS.361.
- H+ + (CH3)3NO + 2-Demethylmenaquinol 8 <=> (CH3)3N + H2O + 2-Demethylmenaquinone 8 in the cytosol. Trimethylamine N-oxide reductase (demethylmenaquinol 8), encoded by kb|g.220339.CDS.360 and kb|g.220339.CDS.362 and kb|g.220339.CDS.361.
- 2 H+ [cytosol] + 2-Demethylmenaquinone 8 [cytosol] + H2 [cytosol] <=> 2 H+ [extracellular space] + 2-Demethylmenaquinol 8 [cytosol]. Hydrogenase (Demethylmenaquinone-8: 2 protons) (EC 1.18.99.1), encoded by kb|g.220339.CDS.57 and kb|g.220339.CDS.61 and kb|g.220339.CDS.55.
- H+ + NADH + 2-Demethylmenaquinone 8 <=> NAD + 2-Demethylmenaquinol 8 in the cytosol. NADH dehydrogenase (demethylmenaquinone-8 & 0 protons) (EC 1.6.5.3, 1.6.5.2), encoded by kb|g.220339.CDS.1043.
- DMSO + 2-Demethylmenaquinol 8 <=> H2O + Methyl sulfide + 2-Demethylmenaquinone 8 in the cytosol. Dimethyl sulfoxide reductase (Demethylmenaquinol 8), encoded by kb|g.220339.CDS.360 and kb|g.220339.CDS.362 and kb|g.220339.CDS.361.
- DMSO + Menaquinol 8 <=> H2O + Methyl sulfide + Menaquinone 8 in the cytosol. Dimethyl sulfoxide reductase (Menaquinol 8), encoded by kb|g.220339.CDS.360 and kb|g.220339.CDS.362 and kb|g.220339.CDS.361.
- 2 H+ [cytosol] + 0.5 O2 [cytosol] + Menaquinol 8 [cytosol] <=> 2 H+ [extracellular space] + H2O [cytosol] + Menaquinone 8 [cytosol]. cytochrome oxidase bd (menaquinol-8: 2 protons), encoded by kb|g.220339.CDS.1697 or kb|g.220339.CDS.1698 or kb|g.220339.CDS.1673 or kb|g.220339.CDS.1101.
- Glycerol-3-phosphate + Menaquinone 8 <=> Menaquinol 8 + Glycerone-phosphate in the cytosol. glycerol-3-phosphate dehydrogenase (menaquinone-8) (EC 1.1.99.5), encoded by kb|g.220339.CDS.402.
- H+ + NADH + Menaquinone 8 <=> NAD + Menaquinol 8 in the cytosol. NADH dehydrogenase (menaquinone-8 & 0 protons) (EC 1.6.5.3), encoded by kb|g.220339.CDS.1043.
- 2 H+ [cytosol] + H2 [cytosol] + Menaquinone 8 [cytosol] <=> 2 H+ [extracellular space] + Menaquinol 8 [cytosol]. Hydrogenase (menaquinone8: 2 protons) (EC 1.18.99.1), encoded by kb|g.220339.CDS.57 and kb|g.220339.CDS.61 and kb|g.220339.CDS.55.
- 2 H+ [cytosol] + Ubiquinone-8 [cytosol] + H2 [cytosol] <=> 2 H+ [extracellular space] + Ubiquinol-8 [cytosol]. hydrogenase (ubiquinone-8: 2 protons) (EC 1.18.99.1), encoded by (kb|g.220339.CDS.57 and kb|g.220339.CDS.61 and kb|g.220339.CDS.55) or (kb|g.220339.CDS.1697 and kb|g.220339.CDS.53).

Genes: kb|g.220339.CDS.360, kb|g.220339.CDS.362, kb|g.220339.CDS.361, kb|g.220339.CDS.4100, kb|g.220339.CDS.4099, kb|g.220339.CDS.1697, kb|g.220339.CDS.1698, kb|g.220339.CDS.1673, kb|g.220339.CDS.1101, kb|g.220339.CDS.3913, kb|g.220339.CDS.57, kb|g.220339.CDS.61, kb|g.220339.CDS.55, kb|g.220339.CDS.3745, kb|g.220339.CDS.1103, kb|g.220339.CDS.1106, kb|g.220339.CDS.1102, kb|g.220339.CDS.402, kb|g.220339.CDS.1043, kb|g.220339.CDS.53

Subsystem: Oxidative Phosphorylation